One subsystem of Path2Models BMID000000142529, a genome-scale metabolic model of Clostridium acetobutylicum (strain EA 2018): 3 reactions and 2 genes.
The model assigns no subsystems; reactions are grouped by the KEGG pathway of their KEGG reaction, so a group may be only a fragment of its pathway. Arrows are two-way because the pipeline did not curate directions.

1. L-Valine:2-oxoglutarate aminotransferase, EC 2.6.1.42, 2.6.1.6
   3-methyl-2-oxobutanoate + L-glutamate <=> L-valine zwitterion + 2-oxoglutarate  (intracellular)
   Genes: CEA_G1495 or CEA_G2240

2. L-Isoleucine:2-oxoglutarate aminotransferase, EC 2.6.1.42, 2.6.1.67
   2-oxoglutarate + L-isoleucine zwitterion <=> (S)-3-methyl-2-oxovalerate + L-glutamate  (intracellular)
   Genes: CEA_G1495 or CEA_G2240

3. L-Leucine:2-oxoglutarate aminotransferase, EC 2.6.1.42, 2.6.1.6, 2.6.1.67
   4-methyl-2-oxopentanoate + L-glutamate <=> L-leucine zwitterion + 2-oxoglutarate  (intracellular)
   Genes: CEA_G1495 or CEA_G2240

Subsystem: Glucosinolate biosynthesis